Reactions with no subsystem in Lacinutrix sp. (strain 5H-3-7-4) (part 4 of 5)
Subsystem of Path2Models BMID000000141958, a genome-scale metabolic model of Lacinutrix sp. (strain 5H-3-7-4). It holds 664 reactions and 436 genes.

reaction | equation | compartment | EC | gene rule | PMID
MNXR22342_i | H(+) + NADPH + 3-[(3aS,4S,7aS)-7a-methyl-1,5-dioxo-octahydro-1H-inden-4-yl]propanoyl-CoA <-> 5-hydroxy-3-[(3aS,4S,5R,7aS)-7a-methyl-1,5-dioxo-octahydro-1H-inden-4-yl]propanoyl-CoA + NADP(+) | intracellular | 1.1.1.145 | - | -
MNXR3337_i: L-serine:NADP+ 3-oxidoreductase | 2 H(+) + L-3-oxoalaninate + NADPH <-> NADP(+) + L-serine | intracellular | 1.1.1.276 | MetaCyc_GHSZ_920_MONOMER | -
MNXR62516_i | H(+) + H(+) + apo-4'-lycopenoate + NADPH <-> apo-4'-lycopenal + H2O + NADP(+) | intracellular | 1.2.1.- | MetaCyc_GHSZ_1478_MONOMER or MetaCyc_GHSZ_1647_MONOMER or MetaCyc_GHSZ_2249_MONOMER or MetaCyc_GHSZ_2337_MONOMER | -
RXN-14023 | glycolaldehyde + H(+) + NADPH <-> ethylene glycol + NADP(+) | intracellular | - | MetaCyc_GHSZ_1478_MONOMER or MetaCyc_GHSZ_1647_MONOMER or MetaCyc_GHSZ_2249_MONOMER or MetaCyc_GHSZ_2337_MONOMER or MetaCyc_GHSZ_2547_MONOMER | -
MNXR61626_i | H(+) + NADPH + acetoacetyl-CoA <-> (S)-3-hydroxybutanoyl-CoA(4-) + NADP(+) | intracellular | 1.1.1.157 | MetaCyc_GHSZ_1637_MONOMER or MetaCyc_GHSZ_2992_MONOMER | -
MNXR62429_i | H(+) + NADH(2-) + acetoacetyl-CoA <-> (S)-3-hydroxybutanoyl-CoA(4-) + NAD(+) | intracellular | 1.1.1.35 | MetaCyc_GHSZ_2006_MONOMER | -
MNXR23953_i | H(+) + NADH(2-) + a trans tetradec-2-enoyl-[acp] <-> a myristoyl-[acp] + NAD(+) | intracellular | 1.3.1.9 | - | -
MNXR37201_i | holo-[acyl-carrier protein] + Kdo2-lipid A(6-) <-> (KDO)2-(lauroyl)-lipid IVA + a myristoyl-[acp] | intracellular | 2.3.1.- | MetaCyc_GHSZ_2109_MONOMER or MetaCyc_GHSZ_2875_MONOMER | -
RXN66-479 | phytenal: C20H38O + NAD(+) + H2O <-> phytenate: C20H37O2 + NADH(2-) + 2 H(+) | intracellular | - | MetaCyc_GHSZ_1641_MONOMER | -
MNXR23934_i | H(+) + NADH(2-) + a trans-octadec-2-enoyl-[acp] <-> a stearoyl-[acp] + NAD(+) | intracellular | 1.3.1.9 | - | -
MNXR63775_i | H2O + a stearoyl-[acp] <-> H(+) + stearate + holo-[acyl-carrier protein] | intracellular | 3.1.2.14 | - | -
MNXR23949_i | H(+) + NADH(2-) + a trans hex-2-enoyl-[acp] <-> a hexanoyl-[acp] + NAD(+) | intracellular | 1.3.1.9 | - | -
MNXR62414_i | 2 H(+) + NADH(2-) + (2-trans-6-trans)-farnesoate <-> (2E,6E)-farnesal + H2O + NAD(+) | intracellular | 1.2.1.3 | - | -
MNXR23952_i | H(+) + NADH(2-) + a trans dodec-2-enoyl-[acp] <-> a dodecanoyl-[acp] + NAD(+) | intracellular | 1.3.1.9 | - | -
MNXR56671_i: acyl-[acyl-carrier-protein]:NAD+ oxidoreductase | H(+) + NADH(2-) + a trans-2-enoyl-[acyl-carrier protein] <-> NAD(+) + acyl-[acyl-carrier protein] | intracellular | 1.3.1.9 | MetaCyc_GHSZ_3006_MONOMER | -
RXN-13835 | acyl-[acyl-carrier protein] + a reduced flavodoxin + dioxygen <-> a 7-hydroxy-long-chain acyl-[acp]: + an oxidized flavodoxin + H2O | intracellular | - | - | -
RXN-13836 | a 7-hydroxy-long-chain acyl-[acp]: + a reduced flavodoxin + dioxygen <-> a 7,8-dihydroxy-long-chain acyl-[acp]: + an oxidized flavodoxin + H2O | intracellular | - | - | -
MNXR24365_i | H2O + dATP + an oxidized flavodoxin <-> ATP + a reduced flavodoxin | intracellular | - | - | -
MNXR24363_i | H2O + dCTP(3-) + an oxidized flavodoxin <-> a reduced flavodoxin + CTP(3-) | intracellular | - | - | -
MNXR24364_i | H2O + an oxidized flavodoxin + dUTP(3-) <-> UTP (3-) + a reduced flavodoxin | intracellular | - | - | -
MNXR14429_i | H(+) + 2 H(+) + UMP(2-) + 2 phosphate <-> UTP (3-) + 2 H2O | intracellular | 3.1.3.2, 3.6.1.29, 3.6.1.5 | - | -
MNXR9881_i | 2 H2O + CTP(3-) <-> H(+) + 2 H(+) + CMP + 2 phosphate | intracellular | 3.6.1.5 | - | -
MNXR57146_i: CTP:N-acylneuraminate cytidylyltransferase | diphosphate(3-) + CMP-N-acyl-beta-neuraminate <-> N-acylneuraminate + CTP(3-) | intracellular | 2.7.7.43 | MetaCyc_GHSZ_122_MONOMER | -
MNXR63849_i | H(+) + diphosphate(3-) + CMP-N-acetyl-beta-neuraminate <-> CTP(3-) + N-acetylneuraminate | intracellular | 2.7.7.43 | MetaCyc_GHSZ_122_MONOMER | -
MNXR62044_i | H2O + N-acetyl-alpha-D-mannosamine + phosphoenolpyruvate <-> phosphate + N-acetylneuraminate | intracellular | 2.5.1.56 | MetaCyc_GHSZ_121_MONOMER | -
MNXR24001_i | H2O + NAD(+) + 3-dimethylsulfoniopropionaldehyde <-> 2 H(+) + NADH(2-) + S,S-dimethyl-beta-propiothetin | intracellular | 1.2.1.3 | MetaCyc_GHSZ_1641_MONOMER | -
MNXR22555_i | H2O + D-glyceraldehyde 3-phosphate + NAD(+) <-> 2 H(+) + NADH(2-) + 3-phospho-D-glycerate | intracellular | 1.2.1.3 | MetaCyc_GHSZ_1641_MONOMER | -
MNXR20535_i | H(+) + NADH(2-) + keto-D-fructose <-> D-mannitol + NAD(+) | intracellular | 1.1.1.67 | MetaCyc_GHSZ_2544_MONOMER | -
MNXR17174_i: mannitol:NAD+ 1-oxidoreductase | H(+) + NADH(2-) + D-mannopyranose <-> D-mannitol + NAD(+) | intracellular | 1.1.1.255 | MetaCyc_GHSZ_2501_MONOMER | -
MNXR2968_i: L-Histidinol:NAD+ oxidoreductase | 3 H(+) + 2 NADH(2-) + L-histidine zwitterion <-> L-histidinol(1+) + H2O + 2 NAD(+) | intracellular | 1.1.1.23 | MetaCyc_GHSZ_2471_MONOMER | -
MNXR61624_i | CoA + 4-methyl-2-oxopentanoate + NAD(+) <-> NADH(2-) + CO(2) + isovaleryl-CoA | intracellular | 1.2.1.- | MetaCyc_GHSZ_2271_MONOMER | -
MNXR61463_i | H(+) + 3-methyl-2-oxobutanoate + an [apo BCAA dehydrogenase E2 protein] N6-lipoyl-L-lysine <-> an [apo BCAA dehydrogenase E2 protein] N6-S-[2-methylpropanoyl]dihydrolipoyl-L-lysine + CO(2) | intracellular | 1.2.4.4 | MetaCyc_GHSZ_1653_MONOMER | -
MNXR19382_i | isobutyryl-CoA + an [apo BCAA dehydrogenase E2 protein] N6-dihydrolipoyl-L-lysine <-> an [apo BCAA dehydrogenase E2 protein] N6-S-[2-methylpropanoyl]dihydrolipoyl-L-lysine + CoA | intracellular | 2.3.1.168 | - | -
MNXR32040_i: (S)-3-methyl-2-oxopentanoate:NAD+ 2-oxidoreductase (CoA-methylbutanoylating) | CoA + (S)-3-methyl-2-oxovalerate + NAD(+) <-> NADH(2-) + CO(2) + 2-methylbutanoyl-CoA | intracellular | 1.2.1.-, 1.2.1.25 | MetaCyc_GHSZ_2271_MONOMER | -
MNXR731_i: R03758 | 2 H(+) + L-2-amino-3-oxobutanoate <-> ammonioacetone + CO(2) | intracellular | 1.1.1.103 | - | -
MNXR22552_i | NADH(2-) + CO(2) + D-ribulose 5-phosphate(2-) <-> 6-phosphonatooxy-D-gluconate + NAD(+) | intracellular | 1.1.1.- | - | -
RXN66-478 | phytol + NAD(+) <-> phytenal: C20H38O + NADH(2-) + H(+) | intracellular | - | - | -
MNXR60418_i: [eIF5A-precursor]-deoxyhypusine:NAD+ oxidoreductase | H(+) + NADH(2-) + an [eIF5A-precursor]-N-(4-aminobutylidene)-lysine <-> an [eIF5A-precursor]-deoxyhypusine + NAD(+) | intracellular | 2.5.1.46 | MetaCyc_GHSZ_665_MONOMER | -
MNXR19533_i | H(+) + an [eIF5A-precursor]-deoxyhypusine + propane-1,3-diamine <-> spermidine(3+) + an [eIF5A-precursor]-lysine | intracellular | 2.5.1.46 | MetaCyc_GHSZ_665_MONOMER | -
MNXR62977_i | an [eIF5A-precursor]-lysine + a [protein]-N-(4-aminobutylidene)-lysine <-> a [protein]-L-lysine + an [eIF5A-precursor]-N-(4-aminobutylidene)-lysine | intracellular | - | MetaCyc_GHSZ_665_MONOMER | -
MNXR62976_i | H(+) + propane-1,3-diamine + a [protein]-N-(4-aminobutylidene)-lysine <-> N-[(E)-4-ammoniobutylidene]propane-1,3-diaminium + a [protein]-L-lysine | intracellular | - | MetaCyc_GHSZ_665_MONOMER | -
MNXR17329_i: spermidine:NAD+ oxidoreductase | H(+) + NADH(2-) + N-[(E)-4-ammoniobutylidene]propane-1,3-diaminium <-> spermidine(3+) + NAD(+) | intracellular | 2.5.1.46 | MetaCyc_GHSZ_665_MONOMER | -
MNXR61443_i | H(+) + NADH(2-) + 2-methylacetoacetyl-CoA(4-) <-> 2-methyl-3-hydroxybutyryl-CoA + NAD(+) | intracellular | 1.1.1.178 | - | -
MNXR64201_i | H2O + 2-methylbut-2-enoyl-CoA <-> 2-methyl-3-hydroxybutyryl-CoA | intracellular | 4.2.1.17 | MetaCyc_GHSZ_1636_MONOMER or MetaCyc_GHSZ_1643_MONOMER or MetaCyc_GHSZ_2521_MONOMER or MetaCyc_GHSZ_1142_MONOMER | -
MNXR37719_i | 5,6,7,8-tetrahydrobiopterin + NAD(+) <-> H(+) + NADH(2-) + 7,8-dihydrobiopterin | intracellular | 1.5.1.- | - | -
MNXR37718_i | 4a-hydroxytetrahydrobiopterin <-> H2O + 7,8-dihydrobiopterin | intracellular | 4.2.1.96 | MetaCyc_GHSZ_2421_MONOMER | -
MNXR22320_i | H(+) + NADH(2-) + 3,24-dioxocholest-4-en-26-oyl-CoA <-> NAD(+) + 24-hydroxy-3-oxocholest-4-en-26-oyl-CoA | intracellular | 1.1.1.35 | MetaCyc_GHSZ_2006_MONOMER | -
MNXR22324_i | H(+) + NADH(2-) + 3,22-dioxochol-4-en-24-oyl-CoA <-> NAD(+) + 22-hydroxy-3-oxochol-4-en-24-oyl-CoA | intracellular | 1.1.1.35 | MetaCyc_GHSZ_2006_MONOMER | -
MNXR22345_i | H(+) + NADH(2-) + 3-[(3aS,4S,5R,7aS)-5-hydroxy-7a-methyl-1-oxo-octahydro-1H-inden-4-yl]-3-oxopropanoyl-CoA <-> NAD(+) + 3-[(3aS,4S,5R,7aS)-5-hydroxy-7a-methyl-1-oxo-octahydro-1H-inden-4-yl]-3-hydroxypropanoyl-CoA | intracellular | 1.1.1.35 | MetaCyc_GHSZ_2006_MONOMER | -
MNXR22344_i | H2O + (2E)-3-[(3aS,4S,5R,7aS)-5-hydroxy-7a-methyl-1-oxo-octahydro-1H-inden-4-yl]prop-2-enoyl-CoA <-> 3-[(3aS,4S,5R,7aS)-5-hydroxy-7a-methyl-1-oxo-octahydro-1H-inden-4-yl]-3-hydroxypropanoyl-CoA | intracellular | 4.2.1.- | - | -
MNXR21331_i | H(+) + NADH(2-) + 4-hydroxybenzoyl-acetyl-CoA <-> 3-(4-hydroxyphenyl)-3-hydroxy-propionyl-CoA + NAD(+) | intracellular | 1.1.1.35 | MetaCyc_GHSZ_2006_MONOMER | -
MNXR21330_i | H2O + 4-coumaroyl-CoA <-> 3-(4-hydroxyphenyl)-3-hydroxy-propionyl-CoA | intracellular | 4.2.1.17 | MetaCyc_GHSZ_1636_MONOMER or MetaCyc_GHSZ_1643_MONOMER or MetaCyc_GHSZ_2521_MONOMER or MetaCyc_GHSZ_1142_MONOMER | -
MNXR62629_i | H(+) + NADH(2-) + 3-oxohexanoyl-CoA <-> (S)-3-hydroxyhexanoyl-CoA + NAD(+) | intracellular | 1.1.1.35 | MetaCyc_GHSZ_2006_MONOMER | -
MNXR62610_i | H(+) + NADH(2-) + 3-oxodecanoyl-CoA <-> (S)-3-hydroxydecanoyl-CoA + NAD(+) | intracellular | 1.1.1.35 | MetaCyc_GHSZ_2006_MONOMER | -
MNXR3069_i | D-threo-isocitrate(3-) + NADP(+) <-> CO(2) + 2-oxoglutarate + NADPH | intracellular | 1.1.1.42 | MetaCyc_GHSZ_21_MONOMER | -
RXN66-480 | phytenate: C20H37O2 + ATP + CoA <-> phytenoyl-CoA: C41H68N7O17P3S + AMP + diphosphate(3-) | intracellular | - | MetaCyc_GHSZ_2008_MONOMER | -
MNXR64141_i | diphosphate(3-) + AMP + a 3-methyl-branched 2,3,4-saturated fatty acyl-CoA <-> CoA + ATP + a 3-methyl-branched 2,3,4-saturated fatty acid | intracellular | 6.2.1.- | MetaCyc_GHSZ_2008_MONOMER | -
MNXR22988_i | diphosphate(3-) + AMP + acyl-CoA <-> CoA + ATP + oleate | intracellular | 6.2.1.3 | MetaCyc_GHSZ_2008_MONOMER | -
MNXR2010_i | diphosphate(3-) + AMP + oleoyl-CoA(4-) <-> CoA + ATP + oleate | intracellular | 6.2.1.3 | MetaCyc_GHSZ_2008_MONOMER | -
MNXR22237_i | H2O + an all-trans-retinyl ester <-> oleate + all-trans-retinol | intracellular | 3.1.1.1 | MetaCyc_GHSZ_1773_MONOMER or MetaCyc_GHSZ_2347_MONOMER or MetaCyc_GHSZ_2674_MONOMER or MetaCyc_GHSZ_2901_MONOMER | -
MNXR22341_i | diphosphate(3-) + AMP + 3-[(3aS,4S,7aS)-7a-methyl-1,5-dioxo-octahydro-1H-inden-4-yl]propanoyl-CoA <-> CoA + ATP + 9,17-dioxo-1,2,3,4,10,19-hexanorandrostan-5-oate | intracellular | 6.2.1.3 | MetaCyc_GHSZ_2008_MONOMER | -
MNXR55347_i | diphosphate(3-) + AMP + α-linolenoyl-CoA <-> CoA + ATP + alpha-linolenate | intracellular | 6.2.1.3 | MetaCyc_GHSZ_2008_MONOMER | -
MNXR62670_i | 2 H(+) + 3-oxocholest-4-en-26-oate + CoA + ATP <-> diphosphate(3-) + AMP + 3-oxocholest-4-en-26-oyl-CoA | intracellular | 6.2.1.3 | MetaCyc_GHSZ_2008_MONOMER | -
MNXR62726_i | diphosphate(3-) + AMP + eicosapentaenoyl-CoA <-> CoA + all-cis-5,8,11,14,17-icosapentaenoate + ATP | intracellular | 6.2.1.3 | MetaCyc_GHSZ_2008_MONOMER | -
MNXR1994_i | caprate + CoA + ATP <-> diphosphate(3-) + AMP + decanoyl-CoA | intracellular | 6.2.1.3 | - | -
MNXR2041_i | diphosphate(3-) + AMP + octanoyl-CoA(4-) <-> CoA + ATP + octanoate | intracellular | 6.2.1.2, 6.2.1.3 | - | -
RXN66-484 | pristanate + CoA + ATP <-> pristanoyl-CoA + diphosphate(3-) + AMP | intracellular | - | - | -
MNXR55353_i | diphosphate(3-) + (Z)-15-tetracosenoyl-CoA + AMP <-> CoA + ATP + nervonate | intracellular | 6.2.1.3 | MetaCyc_GHSZ_2008_MONOMER | -
MNXR63945_i | H(+) + diphosphate(3-) + GTP <-> H(+) + guanosine 3'-diphosphate 5'-triphosphate + H2O | intracellular | 3.1.7.2 | MetaCyc_GHSZ_209_MONOMER | -
MNXR63196_i | 2 H(+) + diphosphate(3-) + AMP + a [tRNAIle2]-2-lysidine34 <-> a [tRNAIle2]-cytidine34 + ATP + L-lysinium(1+) | intracellular | 6.3.4.19 | MetaCyc_GHSZ_2278_MONOMER | -
MNXR4373_i: diphosphate phosphohydrolase | H(+) + 2 phosphate <-> diphosphate(3-) + H2O | intracellular | 3.6.1.1 | MetaCyc_GHSZ_494_MONOMER or MetaCyc_GHSZ_1490_MONOMER | -
MNXR64146_i | diphosphate(3-) + AMP + a (R)-2-hydroxy straight chain 2,3,4-saturated fatty acyl CoA <-> CoA + ATP + a (R)-2-hydroxy straight chain 2,3,4-saturated fatty acid | intracellular | 6.2.1.- | - | -
MNXR62927_i | 2 trans,trans,cis-Geranylgeranyl diphosphate <-> 2 diphosphate(3-) + 15-cis-phytoene | intracellular | 2.5.1.32 | MetaCyc_GHSZ_63_MONOMER | -
MNXR62071_i | ATP + messenger RNA <-> diphosphate(3-) + messenger RNA | intracellular | 2.7.7.19 | MetaCyc_GHSZ_234_MONOMER | -
MNXR24126_i | diphosphate(3-) + AMP + a tRNA 2-thiouridine34 + a [TusE sulfur carrier protein]-L-cysteine <-> a tRNA uridine34 + a [TusE sulfur carrier protein]-S-sulfanylcysteine + ATP | intracellular | - | MetaCyc_GHSZ_157_MONOMER | -
MNXR3850_i: nitric oxide, NADPH2:oxygen oxidoreductase | H(+) + 2 nitrate + NADP(+) <-> 2 nitric oxide + 2 dioxygen + NADPH | intracellular | 1.14.12.17 | MetaCyc_GHSZ_1631_MONOMER | -
MNXR22215_i | 2 Fe(2+) + 2 dioxygen <-> 2 Fe(3+) + 2 superoxide | intracellular | - | - | -
MNXR62621_i | H(+) + Fe(2+) + hydrogen peroxide <-> Fe(3+) + H2O + hydroxyl | intracellular | - | - | -
MNXR62372_i | H(+) + 8-oxo-dGTP <-> dGTP(3-) + hydroxyl | intracellular | - | - | -
MNXR62371_i | H(+) + 8-oxo-GTP <-> GTP + hydroxyl | intracellular | - | - | -
MNXR4893_i: superoxide:superoxide oxidoreductase | 2 H(+) + 2 superoxide <-> hydrogen peroxide + dioxygen | intracellular | 1.15.1.1 | MetaCyc_GHSZ_963_MONOMER | -
MNXR19333_i | nitroethane + dioxygen <-> nitrite + acetaldehyde + MNXM9214_i | intracellular | 1.13.12.16 | MetaCyc_GHSZ_156_MONOMER or MetaCyc_GHSZ_2343_MONOMER | -
MNXR8202_i: fluoroacetaldehyde:L-threonine aldehydetransferase | 4-fluoro-L-threonine zwitterion + acetaldehyde <-> L-threonine zwitterion + fluoroacetaldehyde | intracellular | 2.2.1.8 | - | -
MNXR21689_i | fluoroacetaldehyde + glycerone phosphate <-> 5-fluoro-5-deoxy-d-ribulose-1-phosphate | intracellular | - | - | -
MNXR21688_i | 5-fluoro-5-deoxy-D-ribose-1-phosphate <-> 5-fluoro-5-deoxy-d-ribulose-1-phosphate | intracellular | 5.3.1.- | - | -
MNXR1047_i | 2 H2O + acetaldehyde <-> hydrogen peroxide + ethanol | intracellular | 1.11.1.6 | MetaCyc_GHSZ_2245_MONOMER or MetaCyc_GHSZ_2535_MONOMER | -
MNXR23435_i | ethanol + phosphate <-> ethyl phosphate(2-) + H2O | intracellular | 3.1.3.1 | MetaCyc_GHSZ_1615_MONOMER | -
RXN-13907 | L-phenylalanine + 10-formyltetrahydrofolate(2-) + dioxygen <-> L-tyrosine zwitterion + 10-formyltetrahydrofolate-4a-carbinolamine: C20H21N7O8 | intracellular | - | MetaCyc_GHSZ_1629_MONOMER | -
MNXR17319_i: R07465 | 2-iminoacetate + C15815 + L-tyrosine zwitterion <-> 4-methyl-5-(2-phosphonatooxyethyl)thiazole(2-) | intracellular | - | Lacal_1637 | -
MNXR17318_i: R07464 | 4-methyl-5-(2-phosphonatooxyethyl)thiazole(2-) <-> C15815 + 1-deoxy-D-xylulose 5-phosphate(2-) + L-tyrosine zwitterion | intracellular | - | Lacal_1637 or Lacal_1638 | -
MNXR4244_i: L-phenylalanine,tetrahydrobiopterin:oxygen oxidoreductase(4-hydroxylating) | 5,6,7,8-tetrahydrobiopterin + dioxygen + L-phenylalanine <-> 4a-hydroxytetrahydrobiopterin + L-tyrosine zwitterion | intracellular | 1.14.16.1 | MetaCyc_GHSZ_1629_MONOMER | -
RXN-13908 | 10-formyltetrahydrofolate-4a-carbinolamine: C20H21N7O8 <-> q-10-formyldihydrofolate: C20H19N7O7 + H2O | intracellular | - | MetaCyc_GHSZ_2421_MONOMER | -
MNXR37809_i | 2 H(+) + dioxygen + L-tryptophan zwitterion <-> N-formylkynurenine | intracellular | 1.13.11.11, 1.13.11.52 | MetaCyc_GHSZ_825_MONOMER | -
MNXR37029_i | H2O + N-formylkynurenine <-> 3 H(+) + L-kynurenine zwitterion + formate | intracellular | 3.5.1.9 | MetaCyc_GHSZ_1224_MONOMER | -
MNXR2834_i: GTP 7,8-8,9-dihydrolase | H2O + GTP <-> H(+) + formate + 7,8-dihydroneopterin 3'-triphosphate(4-) | intracellular | 3.5.4.16 | MetaCyc_GHSZ_359_MONOMER or MetaCyc_GHSZ_2661_MONOMER | -
MNXR22864_i | H2O + formyl-isoglutamine <-> formate + L-isoglutamine | intracellular | - | - | -
MNXR2552_i: glycinamide ribonucleotide transformylase | H(+) + N(2)-formyl-N(1)-(5-phospho-D-ribosyl)glycinamide(2-) + ADP + phosphate <-> ATP + formate + N(1)-(5-phospho-D-ribosyl)glycinamide(1-) | intracellular | 2.1.2.- | MetaCyc_GHSZ_1532_MONOMER | -
MNXR7342_i: Formyl-L-methionyl peptide amidohydrolase | H2O + formyl-L-methionyl peptide <-> H(+) + formate + methionyl peptide | intracellular | 3.5.1.88 | MetaCyc_GHSZ_538_MONOMER or MetaCyc_GHSZ_221_MONOMER | -
MNXR35716_i: NADPH2:quinone oxidoreductase | a quinone + NADPH <-> NADP(+) + semiquinone | intracellular | 1.6.5.5 | MetaCyc_GHSZ_2522_MONOMER | -
MNXR7442_i: protein-dithiol:NADP+ oxidoreductase | H(+) + [protein]-disulfide + NADPH <-> [protein]-dithiol + NADP(+) | intracellular | 1.8.1.8 | MetaCyc_GHSZ_2279_MONOMER | -
MNXR20971_i | H(+) + a trans-Δ3-cis-Δ9-hexadecenoyl-[acp] + NADPH <-> NADP(+) + a palmitoleoyl-[acp] | intracellular | 1.3.1.10 | - | -
MNXR5632_i | H(+) + oxalatosuccinate(3-) + NADPH <-> D-threo-isocitrate(3-) + NADP(+) | intracellular | 1.1.1.-, 1.1.1.42 | MetaCyc_GHSZ_21_MONOMER | -
MNXR444_i | H2O + cis-aconitate(3-) <-> D-threo-isocitrate(3-) | intracellular | 4.2.1.3 | MetaCyc_GHSZ_70_MONOMER or MetaCyc_GHSZ_71_MONOMER | -
RXN-14047 | citrate <-> D-threo-isocitrate(3-) | intracellular | - | MetaCyc_GHSZ_70_MONOMER or MetaCyc_GHSZ_71_MONOMER | -
MNXR62989_i | H(+) + NADPH + 3-oxo-docosapentaenoyl-CoA <-> NADP(+) + 3-hydroxy-docosapentaenoyl-CoA | intracellular | 1.1.1.100 | MetaCyc_GHSZ_2467_MONOMER or MetaCyc_GHSZ_183_MONOMER or MetaCyc_GHSZ_1480_MONOMER or MetaCyc_GHSZ_1785_MONOMER or MetaCyc_GHSZ_2259_MONOMER or MetaCyc_GHSZ_2750_MONOMER | -
MNXR23861_i | H(+) + NADPH + an acetoacetyl-[acp] <-> NADP(+) + a (R)-3-hydroxybutanoyl-[acp] | intracellular | 1.1.1.100 | MetaCyc_GHSZ_2467_MONOMER or MetaCyc_GHSZ_183_MONOMER or MetaCyc_GHSZ_1480_MONOMER or MetaCyc_GHSZ_1785_MONOMER or MetaCyc_GHSZ_2259_MONOMER or MetaCyc_GHSZ_2750_MONOMER | -
MNXR20006_i | H2O + a crotonyl-[acp] <-> a (R)-3-hydroxybutanoyl-[acp] | intracellular | 4.2.1.59 | - | -
MNXR62733_i | H(+) + NADPH + 3-oxo-eicosatrienoyl-CoA <-> NADP(+) + 3-hydroxy-eicosatrienoyl-CoA | intracellular | 1.1.1.100 | MetaCyc_GHSZ_2467_MONOMER or MetaCyc_GHSZ_183_MONOMER or MetaCyc_GHSZ_1480_MONOMER or MetaCyc_GHSZ_1785_MONOMER or MetaCyc_GHSZ_2259_MONOMER or MetaCyc_GHSZ_2750_MONOMER | -
MNXR23864_i | H(+) + NADPH + a 3-oxo-hexanoyl-[acp] <-> an (R)-3-hydroxyhexanoyl-[acp] + NADP(+) | intracellular | 1.1.1.100 | MetaCyc_GHSZ_183_MONOMER or MetaCyc_GHSZ_1480_MONOMER or MetaCyc_GHSZ_1785_MONOMER or MetaCyc_GHSZ_2259_MONOMER or MetaCyc_GHSZ_2750_MONOMER | -
MNXR23865_i | H2O + a trans hex-2-enoyl-[acp] <-> an (R)-3-hydroxyhexanoyl-[acp] | intracellular | 4.2.1.59 | - | -
MNXR62759_i | H(+) + NADPH + 5-dehydro-4-deoxy-D-glucuronate <-> 2-dehydro-3-deoxy-D-gluconate + NADP(+) | intracellular | - | - | -
MNXR20969_i | H(+) + a 3-oxo-cis-Δ9-hexadecenoyl-[acp] + NADPH <-> a 3R-hydroxy cis Δ9-hexadecenoyl-[acp] + NADP(+) | intracellular | 1.1.1.100 | MetaCyc_GHSZ_183_MONOMER or MetaCyc_GHSZ_1480_MONOMER or MetaCyc_GHSZ_1785_MONOMER or MetaCyc_GHSZ_2259_MONOMER or MetaCyc_GHSZ_2750_MONOMER | -
MNXR20970_i | a 3R-hydroxy cis Δ9-hexadecenoyl-[acp] <-> a trans-Δ3-cis-Δ9-hexadecenoyl-[acp] + H2O | intracellular | 4.2.1.59 | - | -
MNXR62742_i | H(+) + NADPH + a 3-oxo-docosapentaenoyl [acp] <-> NADP(+) + 3R-hydroxy-docosapentaenoyl [acp] | intracellular | 1.1.1.100 | MetaCyc_GHSZ_183_MONOMER or MetaCyc_GHSZ_1480_MONOMER or MetaCyc_GHSZ_1785_MONOMER or MetaCyc_GHSZ_2259_MONOMER or MetaCyc_GHSZ_2750_MONOMER | -
MNXR63676_i | AH2 + benzoylsuccinyl-CoA <-> 2-carboxymethyl-3-hydroxyphenylpropionyl-CoA + an oxidized electron acceptor | intracellular | - | MetaCyc_GHSZ_2006_MONOMER | -
MNXR61873_i | H2O + N-substituted aminoacyl-tRNA <-> an N-substituted amino acid + polynucleotide | intracellular | 3.1.1.29 | MetaCyc_GHSZ_776_MONOMER | -
MNXR3449_i: 3-mercaptopyruvate:cyanide sulfurtransferase | H(+) + pyruvate + isothiocyanic acid <-> H(+) + 3-mercaptopyruvate + hydrogen cyanide | intracellular | 2.8.1.2 | MetaCyc_GHSZ_2603_MONOMER | -
MNXR22144_i | H2O + 1-palmitoyl-2-linoleoyl-phosphatidylcholine <-> H(+) + palmitate + 2-18:2(9Z,12Z)-lysophosphatidylcholine | intracellular | 3.1.1.32 | MetaCyc_GHSZ_2862_MONOMER | -
MNXR20834_i | CoA + 4-methyl-3-oxoadipyl-CoA <-> acetyl-CoA(4-) + methylsuccinyl-CoA | intracellular | 2.3.1.174 | MetaCyc_GHSZ_1640_MONOMER | -
MNXR63213_i | CoA + 3-oxoadipyl-CoA(5-) <-> acetyl-CoA(4-) + succinyl-CoA | intracellular | 2.3.1.174 | MetaCyc_GHSZ_1640_MONOMER | -
MNXR62033_i | (R)-methylmalonyl-CoA <-> succinyl-CoA | intracellular | 5.4.99.2 | MetaCyc_GHSZ_283_MONOMER or MetaCyc_GHSZ_1920_MONOMER or MetaCyc_GHSZ_1922_MONOMER | -
MNXR64196_i | H2O + (S)-2,3,4,5-tetrahydrodipicolinate(2-) + succinyl-CoA <-> CoA + L-2-succinylamino-6-oxoheptanedioate(3-) | intracellular | 2.3.1.117 | MetaCyc_GHSZ_223_MONOMER | -
MNXR64187_i | ADP + phosphate + succinyl-CoA <-> CoA + succinate(2-) + ATP | intracellular | 6.2.1.5 | MetaCyc_GHSZ_249_MONOMER or MetaCyc_GHSZ_2465_MONOMER | -
MNXR22346_i | H2O + 3-[(3aS,4S,5R,7aS)-5-hydroxy-7a-methyl-1-oxo-octahydro-1H-inden-4-yl]-3-oxopropanoyl-CoA <-> H(+) + 3-[(3aS,4S,5R,7aS)-5-hydroxy-7a-methyl-1-oxo-octahydro-1H-indene-4-carboxylate + acetyl-CoA(4-) | intracellular | 3.1.2.- | - | -
MNXR24306_i | a polycistronic tRNA precursor <-> a polycistronic tRNA precursor + a tRNA precursor with a 5' extension and a long 3' trailer | intracellular | 3.1.26.12 | MetaCyc_GHSZ_2706_MONOMER or MetaCyc_GHSZ_2707_MONOMER | -
MNXR7457_i: 2'-Deoxyribonucleoside diphosphate:oxidized-thioredoxin 2'-oxidoreductase | thioredoxin + ribonucleoside diphosphate <-> thioredoxin disulfide + H2O + 2'-deoxyribonucleoside diphosphate | intracellular | 1.17.4.1 | MetaCyc_GHSZ_762_MONOMER or MetaCyc_GHSZ_763_MONOMER | -
MNXR61474_i | thioredoxin + a protein-L-methionine-(R)-S-oxide <-> thioredoxin disulfide + H2O + L-methionine zwitterion | intracellular | 1.8.4.12 | MetaCyc_GHSZ_2729_MONOMER or MetaCyc_GHSZ_2730_MONOMER | -
MNXR61744_i | H2O + a protein with N-terminal methionine <-> L-methionine zwitterion + a peptide | intracellular | 3.4.11.18 | MetaCyc_GHSZ_510_MONOMER | -
MNXR63596_i | thioredoxin + a protein-L-methionine-(S)-S-oxide <-> thioredoxin disulfide + H2O + L-methionine zwitterion | intracellular | 1.8.4.11 | MetaCyc_GHSZ_1471_MONOMER or MetaCyc_GHSZ_2662_MONOMER | -
MNXR64198_i | thioredoxin <-> thioredoxin disulfide + 2 e(-) | intracellular | - | - | -
MNXR61786_i | H2O + a peptide with a leader sequence <-> a leader sequence + a peptide | intracellular | 3.4.21.89 | MetaCyc_GHSZ_1911_MONOMER | -
MNXR61739_i | H2O + a peptide <-> an L-amino acid + a peptide | intracellular | 3.4.11.1, 3.4.11.14, 3.4.11.16, 3.4.11.9, 3.4.16.5, 3.4.17.1, 3.4.17.18, 3.4.17.19 | MetaCyc_GHSZ_1214_MONOMER | -
MNXR61746_i | H2O + tripeptide <-> an L-amino acid + dipeptide | intracellular | 3.4.11.4 | MetaCyc_GHSZ_94_MONOMER | -
MNXR61958_i | 5-L-glutamyl amino acid + a peptide <-> a (5-L-glutamyl)-L-peptide + an L-amino acid | intracellular | 2.3.2.2 | MetaCyc_GHSZ_2879_MONOMER | -
MNXR14790_i: L-Ornithine:2-oxo-acid aminotransferase | L-ornithinium(1+) + a 2-oxocarboxylate <-> L-glutamic 5-semialdehyde zwitterion + an L-amino acid | intracellular | 2.6.1.13 | MetaCyc_GHSZ_2789_MONOMER | -
MNXR36923_i | L-histidine zwitterion + an L-amino acid <-> a dipetide with histidine at the C terminal position + H2O | intracellular | 3.4.13.20 | MetaCyc_GHSZ_1376_MONOMER | -
MNXR61757_i | H2O + polypeptide <-> a peptide + dipeptide | intracellular | 3.4.14.5 | MetaCyc_GHSZ_583_MONOMER | -
MNXR61756_i | H2O + oligopeptide <-> a peptide + dipeptide | intracellular | 3.4.14.2, 3.4.14.4, 3.4.15.1, 3.4.15.4, 3.4.15.5 | MetaCyc_GHSZ_1972_MONOMER | -
MNXR61813_i | big endothelin <-> endothelin 1 + a peptide | intracellular | 3.4.24.71 | MetaCyc_GHSZ_1174_MONOMER | -
MNXR61742_i | protein polypeptide chain <-> a peptide | intracellular | 3.4.11.15, 3.4.11.20, 3.4.11.21, 3.4.11.3, 3.4.11.6, 3.4.18.1, 3.4.21.-, 3.4.21.1, 3.4.21.10, 3.4.21.100, 3.4.21.102, 3.4.21.103, 3.4.21.106, 3.4.21.107, 3.4.21.108, 3.4.21.109, 3.4.21.112, 3.4.21.117, 3.4.21.118, 3.4.21.12, 3.4.21.19, 3.4.21.2, 3.4.21.20, 3.4.21.25, 3.4.21.26, 3.4.21.3, 3.4.21.34, 3.4.21.35, 3.4.21.36, 3.4.21.37, 3.4.21.39, 3.4.21.4, 3.4.21.48, 3.4.21.49, 3.4.21.50, 3.4.21.53, 3.4.21.57, 3.4.21.59, 3.4.21.61, 3.4.21.62, 3.4.21.63, 3.4.21.64, 3.4.21.65, 3.4.21.66, 3.4.21.67, 3.4.21.70, 3.4.21.71, 3.4.21.76, 3.4.21.78, 3.4.21.79, 3.4.21.80, 3.4.21.81, 3.4.21.82, 3.4.21.90, 3.4.21.91, 3.4.21.92, 3.4.21.93, 3.4.21.94, 3.4.21.96, 3.4.21.97, 3.4.21.99, 3.4.22.1, 3.4.22.10, 3.4.22.15, 3.4.22.16, 3.4.22.2, 3.4.22.25, 3.4.22.27, 3.4.22.3, 3.4.22.30, 3.4.22.31, 3.4.22.32, 3.4.22.33, 3.4.22.34, 3.4.22.35, 3.4.22.37, 3.4.22.38, 3.4.22.39, 3.4.22.41, 3.4.22.42, 3.4.22.43, 3.4.22.44, 3.4.22.46, 3.4.22.47, 3.4.22.48, 3.4.22.50, 3.4.22.51, 3.4.22.52, 3.4.22.6, 3.4.22.67, 3.4.22.7, 3.4.22.8, 3.4.23.1, 3.4.23.12, 3.4.23.16, 3.4.23.18, 3.4.23.19, 3.4.23.2, 3.4.23.20, 3.4.23.21, 3.4.23.22, 3.4.23.23, 3.4.23.24, 3.4.23.25, 3.4.23.26, 3.4.23.28, 3.4.23.29, 3.4.23.3, 3.4.23.30, 3.4.23.31, 3.4.23.32, 3.4.23.34, 3.4.23.40, 3.4.23.41, 3.4.23.42, 3.4.23.44, 3.4.23.47, 3.4.23.49, 3.4.23.5, 3.4.24.1, 3.4.24.11, 3.4.24.12, 3.4.24.15, 3.4.24.17, 3.4.24.18, 3.4.24.20, 3.4.24.21, 3.4.24.22, 3.4.24.23, 3.4.24.24, 3.4.24.25, 3.4.24.26, 3.4.24.27, 3.4.24.28, 3.4.24.29, 3.4.24.30, 3.4.24.31, 3.4.24.33, 3.4.24.34, 3.4.24.35, 3.4.24.36, 3.4.24.37, 3.4.24.38, 3.4.24.39, 3.4.24.40, 3.4.24.41, 3.4.24.42, 3.4.24.43, 3.4.24.44, 3.4.24.45, 3.4.24.46, 3.4.24.47, 3.4.24.48, 3.4.24.49, 3.4.24.50, 3.4.24.51, 3.4.24.52, 3.4.24.53, 3.4.24.54, 3.4.24.6, 3.4.24.60, 3.4.24.61, 3.4.24.62, 3.4.24.63, 3.4.24.65, 3.4.24.66, 3.4.24.67, 3.4.24.69, 3.4.24.72, 3.4.24.73, 3.4.24.74, 3.4.24.78, 3.4.24.81, 3.4.24.83, 3.4.24.85, 3.4.25.1, 5.3.4.1 | MetaCyc_GHSZ_2717_MONOMER or MetaCyc_GHSZ_1895_MONOMER or MetaCyc_GHSZ_936_MONOMER or MetaCyc_GHSZ_574_MONOMER or MetaCyc_GHSZ_2420_MONOMER or MetaCyc_GHSZ_2236_MONOMER or MetaCyc_GHSZ_1329_MONOMER or MetaCyc_GHSZ_1439_MONOMER or MetaCyc_GHSZ_10_MONOMER | -